One subsystem of 2702.96 (emmamglass/bacterialvaginosis_interactions), a genome-scale metabolic model of Gardnerella vaginalis: 3 reactions and 4 genes.
The model file names no subsystems; reactions are grouped by the subsystem or pathway that their identifiers have in BiGG, VMH, KEGG or MetaCyc, so a group may be only a fragment of its pathway.
Gene identifiers with a prefix, such as gva:HMPREF0424_0440, appear to be sequence matches in KEGG and can belong to other species.

reaction | equation | compartment | EC | gene rule | PMID
Glutamate Racemase | L-Glutamate <-> D-Glutamate | cytosol | 5.1.1.3 | gva:HMPREF0424_0440 | -
UDP-N-acetylmuramoyl-L-alanine:D-glutamate ligase(ADP-forming) | UDP-N-acetylmuramoyl-L-alanine + D-Glutamate + ATP -> UDP-N-acetylmuramoyl-L-alanyl-D-glutamate + ADP + Phosphate + H+ | cytosol | 6.3.2.9 | bks:BBKW_1410 or bcai:K788_0006814 | -
UDP-N-acetylmuramate:L-alanine ligase (ADP-forming) | UDP-MurNAc + ATP + L-Alanine -> ADP + Phosphate + H+ + UDP-N-acetylmuramoyl-L-alanine | cytosol | 6.3.2.8 | pdo:PSDT_0639 | -

Subsystem: D-Glutamine and D-glutamate metabolism